Organism: Mus musculus
Category: Metabolic

Summary:
A triglyceride (TG, triacylglycerol, TAG, or triacylglyceride) is an ester derived from glycerol and three fatty acids. Triglycerides are the main constituents of body fat in humans and other animals, as well as vegetable fat. They are also present in the blood to enable the bidirectional transference of adipose fat and blood glucose from the liver, and are a major component of human skin oils (Wikipedia). De novo biosynthesis of triglycerides is also known as the phosphatidic acid pathway, and it is mainly associated with the liver and adipose tissue. All membrane-localized enzymes are coloured dark green in the image. First, dihydroxyacetone phosphate (or glycerone phosphate) from glycolysis is used by the cytosolic enzyme glycerol-3-phosphate dehydrogenase [NAD(+)] to synthesize sn-glycerol 3-phosphate. Second, the mitochondrial outer membrane enzyme glycerol-3-phosphate acyltransferase esterifies an acyl-group to the sn-1 position of sn-glycerol 3-phosphate to form 1-acyl-sn-glycerol 3-phosphate (lysophosphatidic acid or LPA). The next three steps are localized to the endoplasmic reticulum membrane. The enzyme 1-acyl-sn-glycerol-3-phosphate acyltransferase converts LPA into phosphatidic acid (1,2-diacyl-sn-glycerol 3-phosphate) by esterifying an acyl-group to the sn-2 position of the glycerol backbone. Next, magnesium-dependent phosphatidate phosphatase catalyzes the conversion of phosphatidic acid into diacylglycerol. Last, the enzyme diacylglycerol O-acyltransferase synthesizes triacylglycerol from diacylglycerol and a fatty acyl-CoA.

Steps:
1. NADH + Dihydroxyacetone phosphate + Hydrogen Ion => NAD + Glycerol 3-phosphate; catalysed by Glycerol-3-phosphate dehydrogenase [NAD(+)], cytoplasmic (Gpd1)
2. Eicosanoyl-CoA + Glycerol 3-phosphate => Coenzyme A + LPA(20:0/0:0); catalysed by Glycerol-3-phosphate acyltransferase 1, mitochondrial (Gpam)
3. Transport: LPA(20:0/0:0) [Mitochondrial Outer Membrane] => LPA(20:0/0:0) [Endoplasmic Reticulum Membrane]
4. LPA(20:0/0:0) + Erucoyl-CoA => Coenzyme A + PA(20:0/22:1(13Z)); catalysed by 1-acyl-sn-glycerol-3-phosphate acyltransferase beta (Agpat2)
5. Water + PA(20:0/22:1(13Z)) => DG(20:0/22:1(13Z)/0:0) + Phosphate; catalysed by Phosphatidate phosphatase LPIN1 (Lpin1)
6. Clupanodonoyl-CoA + DG(20:0/22:1(13Z)/0:0) => TG(20:0/22:1(13Z)/22:5(7Z,10Z,13Z,16Z,19Z)) + Coenzyme A; catalysed by Diacylglycerol O-acyltransferase 1 (Dgat1)

Linked pathways:
Glycolysis via Dihydroxyacetone phosphate

Proteins:
Diacylglycerol O-acyltransferase 1 (Dgat1, Q9Z2A7); Glycerol-3-phosphate acyltransferase 1, mitochondrial (Gpam, Q61586); Phosphatidate phosphatase LPIN1 (Lpin1, Q91ZP3); 1-acyl-sn-glycerol-3-phosphate acyltransferase beta (Agpat2, Q8K3K7); Glycerol-3-phosphate dehydrogenase [NAD(+)], cytoplasmic (Gpd1, P13707)

Metabolites:
Clupanodonoyl-CoA; Coenzyme A; DG(20:0/22:1(13Z)/0:0); Dihydroxyacetone phosphate; Eicosanoyl-CoA; Erucoyl-CoA; Glycerol 3-phosphate; Hydrogen Ion; LPA(20:0/0:0); NAD; NADH; PA(20:0/22:1(13Z)); Phosphate; TG(20:0/22:1(13Z)/22:5(7Z,10Z,13Z,16Z,19Z)); Water

Pathway: De Novo Triacylglycerol Biosynthesis TG(20:0/22:1(13Z)/22:5(7Z,10Z,13Z,16Z,19Z)) (SMP0067555, PW068565)